GCA_025147325.1 (dienerlab/2026_strain_course): bacterial bioluminescence
Organism: an organism or community that the file does not name
6 reactions and 2 genes.

- H2O + Dodecanoyl-ACP => H+ + ACP + ddca in the cytosol. Dodecanoyl-[acyl-carrier-protein] hydrolase (EC 3.1.2.21), encoded by CP102262_1_164 or CP102262_1_3021.
- H2O + Decanoyl-ACP => H+ + ACP + Decanoate in the cytosol. fatty-acyl-ACP hydrolase (EC 3.1.2.14), no gene assigned.
- H2O + Myristoyl-ACP => H+ + ACP + Myristic acid in the cytosol. fatty-acyl-ACP hydrolase (EC 3.1.2.14), no gene assigned.
- H2O + Octanoyl-ACP => H+ + ACP + octanoate in the cytosol. fatty-acyl-ACP hydrolase (EC 3.1.2.14), no gene assigned.
- H2O + Octadecanoyl-ACP => H+ + ACP + ocdca in the cytosol. fatty-acyl-ACP hydrolase (EC 3.1.2.14), no gene assigned.
- H2O + Stearoyl-[acyl-carrier protein] => H+ + ACP + ocdca in the cytosol. RXN-9548 (EC 3.1.2.14), no gene assigned.

Genes: CP102262_1_164, CP102262_1_3021